One subsystem of CD196HemeSink (qBioTurin/EpiCell_CDifficile), a genome-scale metabolic model of Clostridioides difficile CD196: 5 reactions.

1. Betaine reductase
   2 H+ + NADH + phosphate + glycine betaine -> NAD+ + H2O + Acetyl phosphate + trimethylamine  (cytosol)

2. Glycine reductase
   2 H+ + NADH + phosphate + Glycine -> NAD+ + H2O + Acetyl phosphate + Ammonium  (cytosol)

3. L-isoleucine Stickland reaction, second step
   NAD+ + H2O + 3-methyl-2-oxopentanoate -> H+ + NADH + 2-methylbutyrate + CO2  (cytosol)

4. L-leucine Stickland reaction, second step
   NAD+ + H2O + 4-methyl-2-oxopentanoate -> H+ + NADH + CO2 + Isovalerate, 3-Methylbutanoate  (cytosol)

5. L-valine Stickland reaction, second step
   NAD+ + H2O + 3-methyl-2-oxobutanoate -> H+ + NADH + CO2 + Isobutyrate, 2-Methylpropanoate  (cytosol)

Subsystem: Stickland reaction